Cardiolipin Biosynthesis CL(i-13:0/i-22:0/i-20:0/a-15:0) (SMP0060432, PW061382)

Organism: Homo sapiens
Category: Disease

Summary
Cardiolipin (CL) is an important component of the inner mitochondrial membrane where it constitutes about 20% of the total lipid composition. It is essential for the optimal function of numerous enzymes that are involved in mitochondrial energy metabolism. (Wikipedia) Cardiolipin biosynthesis occurs mainly in the mitochondria, but there also exists an alternative synthesis route for CDP-diacylglycerol that takes place in the endoplasmic reticulum. This second route may supplement this pathway. All membrane-localized enzymes are coloured dark green in the image. First, dihydroxyacetone phosphate (or glycerone phosphate) from glycolysis is used by the cytosolic enzyme glycerol-3-phosphate dehydrogenase [NAD(+)] to synthesize sn-glycerol 3-phosphate. Second, the mitochondrial outer membrane enzyme glycerol-3-phosphate acyltransferase esterifies an acyl-group to the sn-1 position of sn-glycerol 3-phosphate to form 1-acyl-sn-glycerol 3-phosphate (lysophosphatidic acid or LPA). Third, the enzyme 1-acyl-sn-glycerol-3-phosphate acyltransferase converts LPA into phosphatidic acid (PA or 1,2-diacyl-sn-glycerol 3-phosphate) by esterifying an acyl-group to the sn-2 position of the glycerol backbone. PA is then transferred to the inner mitochondrial membrane to continue cardiolipin synthesis. Fourth, magnesium-dependent phosphatidate cytidylyltransferase catalyzes the conversion of PA into CDP-diacylglycerol. Fifth, CDP-diacylglycerol--glycerol-3-phosphate 3-phosphatidyltransferase synthesizes phosphatidylglycerophosphate (PGP). Sixth, phosphatidylglycerophosphatase and protein-tyrosine phosphatase dephosphorylates PGP to form phosphatidylglycerol (PG). Last, cardiolipin synthase catalyzes the synthesis of cardiolipin by transferring a phosphatidyl group from a second CDP-diacylglycerol to PG. It requires a divalent metal cation cofactor. Newly synthesized cardiolipins undergo remodeling, a process carried out by the enzyme tafazzin. A mutated tafazzin gene disrupts this post-synthetic remodeling and causes Barth syndrome (BTHS), an X-linked human disease (PMID: 16973164). BTHS patients seem to lack acyl specificity and consequently, many potential cardiolipin species can exist (PMID: 16226238).

Proteins
Phosphatidate cytidylyltransferase 2 (CDS2, O95674); Cardiolipin synthase (CRLS1, Q9UJA2); CDP-diacylglycerol--glycerol-3-phosphate 3-phosphatidyltransferase, mitochondrial (PGS1, Q32NB8); Glycerol-3-phosphate acyltransferase 1, mitochondrial (GPAM, Q9HCL2); Glycerol-3-phosphate dehydrogenase [NAD(+)], cytoplasmic (GPD1, P21695); Phosphatidylglycerophosphatase and protein-tyrosine phosphatase 1 (PTPMT1, Q8WUK0); 1-acyl-sn-glycerol-3-phosphate acyltransferase epsilon (AGPAT5, Q9NUQ2)

Metabolites
CDP-DG(i-13:0/i-22:0); CDP-DG(i-20:0/a-15:0); CL(i-13:0/i-22:0/i-20:0/a-15:0); Coenzyme A; Cytidine monophosphate; Cytidine triphosphate; Dihydroxyacetone phosphate; Glycerol 3-phosphate; Hydrogen Ion; Isodocosanoyl-CoA; Isotridecanoyl-CoA; LPA(i-13:0/0:0); NAD; NADH; PA(i-13:0/i-22:0); PG(i-13:0/i-22:0); PGP(i-13:0/i-22:0); Phosphate; Pyrophosphate; Water

Reactions and transport
1. NADH + Dihydroxyacetone phosphate + Hydrogen Ion => NAD + Glycerol 3-phosphate; catalysed by Glycerol-3-phosphate dehydrogenase [NAD(+)], cytoplasmic (GPD1)
2. Isotridecanoyl-CoA + Glycerol 3-phosphate => Coenzyme A + LPA(i-13:0/0:0); catalysed by Glycerol-3-phosphate acyltransferase 1, mitochondrial (GPAM)
3. LPA(i-13:0/0:0) + Isodocosanoyl-CoA => Coenzyme A + PA(i-13:0/i-22:0); catalysed by 1-acyl-sn-glycerol-3-phosphate acyltransferase epsilon (AGPAT5)
4. Cytidine triphosphate + PA(i-13:0/i-22:0) => CDP-DG(i-13:0/i-22:0) + Pyrophosphate; catalysed by Phosphatidate cytidylyltransferase 2 (CDS2); EC 2.7.7.41
5. CDP-DG(i-13:0/i-22:0) + Glycerol 3-phosphate => Cytidine monophosphate + PGP(i-13:0/i-22:0); catalysed by CDP-diacylglycerol--glycerol-3-phosphate 3-phosphatidyltransferase, mitochondrial (PGS1); EC 2.7.8.5
6. Water + PGP(i-13:0/i-22:0) => PG(i-13:0/i-22:0) + Phosphate; catalysed by Phosphatidylglycerophosphatase and protein-tyrosine phosphatase 1 (PTPMT1)
7. CDP-DG(i-20:0/a-15:0) + PG(i-13:0/i-22:0) => Cytidine monophosphate + CL(i-13:0/i-22:0/i-20:0/a-15:0); catalysed by Cardiolipin synthase (CRLS1)

Linked pathways
Glycolysis via Dihydroxyacetone phosphate

References
PMID 16678169, PMID 21173190, PMID 22409430, PMID 18238778, PMID 16460752, PMID 24549054, PMID 7772607, PMID 14702039, PMID 17974005